Valine, leucine and isoleucine degradation in an organism or community that the file does not name
Subsystem of Tepidimicrobiaceae_MAG_06_testmultiplegenomes (TheMEMOLab/SalmonMicrobialGenomeAtlas_SMGA), a genome-scale metabolic model of an organism or community that the file does not name. It holds 5 reactions and 4 genes.
The model file names no subsystems; reactions are grouped by the subsystem or pathway that their identifiers have in BiGG, VMH, KEGG or MetaCyc, so a group may be only a fragment of its pathway.

reaction | equation | compartment | EC | gene rule | PMID
R_rxn00602: Methylmalonyl CoA CoA carbonylmutase | Succinyl-CoA → mmcoa_R | cytosol | 5.4.99.2 | Tepidimicrobiaceae_MAG_06__testmultiplegenomes.RAST.CDS.1485 | -
R_rxn01996: Methylmalonyl CoA epimerase | mmcoa_R ⇌ mmcoa_S | cytosol | 5.1.99.1 | Tepidimicrobiaceae_MAG_06__testmultiplegenomes.RAST.CDS.1482 | -
R_rxn01355: Propanoyl CoA carbon dioxide ligase ADP forming | ATP + Bicarbonate + Propanoyl-CoA → H+ + ADP + Phosphate + mmcoa_S | cytosol | 6.4.1.3 | Tepidimicrobiaceae_MAG_06__testmultiplegenomes.RAST.CDS.1481 | -
R_rxn02934: 2S 3S 3 Hydroxy 2 methylbutanoyl CoA hydro liase | (S)-3-Hydroxy-2-methylbutyryl-CoA ⇌ H2O + Trans-2-Methylbut-2-enoyl-CoA | cytosol | 4.2.1.17 | Tepidimicrobiaceae_MAG_06__testmultiplegenomes.RAST.CDS.1164 | -
R_rxn02949: S 3 Hydroxyisobutyryl CoA hydro lyase | H2O + 2-Methylprop-2-enoyl-CoA ⇌ (S)-3-Hydroxyisobutyryl-CoA | cytosol | 4.2.1.17 | Tepidimicrobiaceae_MAG_06__testmultiplegenomes.RAST.CDS.1164 | -

Genes: Tepidimicrobiaceae_MAG_06__testmultiplegenomes.RAST.CDS.1485, Tepidimicrobiaceae_MAG_06__testmultiplegenomes.RAST.CDS.1481, Tepidimicrobiaceae_MAG_06__testmultiplegenomes.RAST.CDS.1482, Tepidimicrobiaceae_MAG_06__testmultiplegenomes.RAST.CDS.1164